One subsystem of m9-EX_glcn_e:7.44Context_Model (extrevaro/e-merlin), a genome-scale metabolic model of Pseudomonas putida KT2440: 45 reactions and 25 genes.
The model file names no subsystems; reactions are grouped by the subsystem or pathway that their identifiers have in BiGG, VMH, KEGG or MetaCyc, so a group may be only a fragment of its pathway.

- FAD + Stearoyl-CoA (n-C18:0CoA) <-> FADH2 + Trans-Octadec-2-enoyl-CoA in the cytosol. Acyl-CoA dehydrogenase (octadecanoyl-CoA), encoded by PP_0368 or PP_1893.
- (S)-3-Hydroxyoctadecanoyl-CoA <-> H2O + Trans-Octadec-2-enoyl-CoA in the cytosol. 3-hydroxyacyl-CoA dehydratase (3-hydroxyoctadecanoyl-CoA) (EC 4.2.1.134, 4.2.1.17), encoded by PP_2136 or PP_2217.
- (S)-3-Hydroxyoctanoyl-CoA <-> H2O + Trans-Oct-2-enoyl-CoA in the cytosol. 3-hydroxyacyl-CoA dehydratase (3-hydroxyoctanoyl-CoA) (EC 4.2.1.17, 4.2.1.74), encoded by PP_2047 or PP_2136 or PP_2217.
- FAD + Octanoyl-CoA (n-C8:0CoA) <-> FADH2 + Trans-Oct-2-enoyl-CoA in the cytosol. Acyl-CoA dehydrogenase (octanoyl-CoA) (EC 1.3.3.6, 1.3.8.7, 1.3.8.8), encoded by PP_1893 or PP_2039 or PP_2048.
- (S)-3-Hydroxydecanoyl-CoA <-> Trans-Dec-2-enoyl-CoA + H2O in the cytosol. 3-hydroxyacyl-CoA dehydratase (3-hydroxydecanoyl-CoA) (EC 4.2.1.17, 4.2.1.74), encoded by PP_2047 or PP_2136 or PP_2217.
- Decanoyl-CoA (n-C10:0CoA) + FAD <-> Trans-Dec-2-enoyl-CoA + FADH2 in the cytosol. Acyl-CoA dehydrogenase (decanoyl-CoA) (EC 1.3.99.3), encoded by PP_1893 or PP_2039 or PP_2048 or PP_2437.
- (S)-3-Hydroxydodecanoyl-CoA <-> Trans-Dodec-2-enoyl-CoA + H2O in the cytosol. 3-hydroxyacyl-CoA dehydratase (3-hydroxydodecanoyl-CoA) (EC 4.2.1.17, 4.2.1.74), encoded by PP_2047 or PP_2136 or PP_2217.
- Dodecanoyl-CoA (n-C12:0CoA) + FAD <-> Trans-Dodec-2-enoyl-CoA + FADH2 in the cytosol. Acyl-CoA dehydrogenase (dodecanoyl-CoA) (EC 1.3.3.6, 1.3.8.7, 1.3.8.8), encoded by PP_1893 or PP_2039 or PP_2048 or PP_2437.
- (S)-3-Hydroxytetradecanoyl-CoA <-> H2O + Trans-Tetradec-2-enoyl-CoA in the cytosol. 3-hydroxyacyl-CoA dehydratase (3-hydroxytetradecanoyl-CoA) (EC 4.2.1.17, 4.2.1.74), encoded by PP_2047 or PP_2136 or PP_2217.
- FAD + Tetradecanoyl-CoA (n-C14:0CoA) <-> FADH2 + Trans-Tetradec-2-enoyl-CoA in the cytosol. Acyl-CoA dehydrogenase (tetradecanoyl-CoA) (EC 1.3.3.6, 1.3.8.7, 1.3.8.8), encoded by PP_1893 or PP_2039 or PP_2048 or PP_2437.
- (S)-3-Hydroxyhexadecanoyl-CoA <-> H2O + Trans-Hexadec-2-enoyl-CoA in the cytosol. 3-hydroxyacyl-CoA dehydratase (3-hydroxyhexadecanoyl-CoA) (EC 4.2.1.17, 4.2.1.74), encoded by PP_2136 or PP_2217.
- FAD + Palmitoyl-CoA (n-C16:0CoA) <-> FADH2 + Trans-Hexadec-2-enoyl-CoA in the cytosol. Acyl-CoA dehydrogenase (hexadecanoyl-CoA) (EC 1.3.3.6, 1.3.8.7, 1.3.8.8), encoded by PP_0368 or PP_1893.
- (S)-3-Hydroxybutanoyl-CoA + NAD+ -> Acetoacetyl-CoA + H+ + NADH in the cytosol. 3-hydroxyacyl-CoA dehydrogenase (acetoacetyl-CoA) (EC 1.1.1.35), encoded by PP_2136 or PP_2214 or PP_3755.
- Acetoacetyl-CoA + CoA -> 2 Acetyl-CoA in the cytosol. 3-ketoacyl-CoA thiolase (EC 2.3.1.9), encoded by PP_2137 or PP_2215.
- Acetyl-CoA + Acyl carrier protein <-> Acetyl-ACP + CoA in the cytosol. Acetyl-CoA ACP transacylase (EC 2.3.1.-, 2.3.1.179, 2.3.1.180), encoded by PP_1915 and PP_4175.
- Acetyl-ACP + H+ + Malonyl-[acyl-carrier protein] -> Acyl carrier protein + Acetoacetyl-ACP + CO2 in the cytosol. Beta-ketoacyl-ACP synthase (EC 2.3.1.-, 2.3.1.179, 2.3.1.180), encoded by PP_4175.
- Acyl carrier protein + Malonyl CoA C24H33N7O19P3S <-> CoA + Malonyl-[acyl-carrier protein] in the cytosol. Malonyl-CoA-ACP transacylase (EC 2.3.1.-, 2.3.1.0, 2.3.1.39), encoded by PP_1913 and PP_1915.
- Acetyl-CoA + H+ + Malonyl-[acyl-carrier protein] -> Acetoacetyl-ACP + CO2 + CoA in the cytosol. Beta-ketoacyl-ACP synthase (2) (EC 2.3.1.180), encoded by PP_4379 or PP_4545.
- H+ + Malonyl-[acyl-carrier protein] -> Acetyl-ACP + CO2 in the cytosol. Malonyl-ACP decarboxylase (EC 2.3.1, 4.1.1.87), encoded by PP_4175.
- 2 Acetyl-CoA <-> Acetoacetyl-CoA + CoA in the cytosol. Acetyl-CoA C-acetyltransferase (EC 2.3.1.9), encoded by PP_2051 or PP_3754 or PP_4636.
- Acetyl-CoA + ATP C10H12N5O13P3 + Bicarbonate -> ADP C10H12N5O10P2 + H+ + Malonyl CoA C24H33N7O19P3S + Phosphate in the cytosol. Acetyl-CoA carboxylase (EC 6.4.1.2), encoded by PP_0558 and PP_0559 and PP_1607 and PP_1996.
- (S)-3-Hydroxyhexanoyl-CoA + NAD+ -> 3-Oxohexanoyl-CoA + H+ + NADH in the cytosol. 3-hydroxyacyl-CoA dehydrogenase (3-oxohexanoyl-CoA) (EC 1.1.1.211, 1.1.1.35), encoded by PP_2136 or PP_2214.
- 3-Oxohexanoyl-CoA + CoA -> Acetyl-CoA + Butanoyl-CoA in the cytosol. 3-ketoacyl-CoA thiolase, encoded by PP_2137 or PP_2215.
- Butanoyl-CoA + FAD <-> Crotonoyl-CoA + FADH2 in the cytosol. Acyl-CoA dehydrogenase (butanoyl-CoA) (EC 1.3.3.6, 1.3.8.1, 1.3.8.7), encoded by PP_1893 or PP_2216.
- (S)-3-Hydroxybutanoyl-CoA <-> Crotonoyl-CoA + H2O in the cytosol. 3-hydroxyacyl-CoA dehydratase (3-hydroxybutanoyl-CoA) (EC 4.2.1.150, 4.2.1.17, 4.2.1.55), encoded by PP_2136 or PP_2217.
- (S)-3-Hydroxyoctanoyl-CoA + NAD+ -> 3-Oxooctanoyl-CoA + H+ + NADH in the cytosol. 3-hydroxyacyl-CoA dehydrogenase (3-oxooctanoyl-CoA) (EC 1.1.1.211, 1.1.1.35), encoded by PP_2136 or PP_2214.
- 3-Oxooctanoyl-CoA + CoA -> Acetyl-CoA + Hexanoyl-CoA (n-C6:0CoA) in the cytosol. 3-ketoacyl-CoA thiolase, encoded by PP_2137 or PP_2215.
- FAD + Hexanoyl-CoA (n-C6:0CoA) <-> FADH2 + Trans-Hex-2-enoyl-CoA in the cytosol. Acyl-CoA dehydrogenase (hexanoyl-CoA) (EC 1.3.99.3), encoded by PP_1893 or PP_2039 or PP_2048 or PP_2216.
- (S)-3-Hydroxyhexanoyl-CoA <-> H2O + Trans-Hex-2-enoyl-CoA in the cytosol. 3-hydroxyacyl-CoA dehydratase (3-hydroxyhexanoyl-CoA) (EC 4.2.1.17, 4.2.1.74), encoded by PP_2047 or PP_2136 or PP_2217.
- (S)-3-Hydroxydecanoyl-CoA + NAD+ -> 3-Oxodecanoyl-CoA + H+ + NADH in the cytosol. 3-hydroxyacyl-CoA dehydrogenase (3-oxodecanoyl-CoA) (EC 1.1.1.211, 1.1.1.35), encoded by PP_2136 or PP_2214.
- 3-Oxodecanoyl-CoA + CoA -> Acetyl-CoA + Octanoyl-CoA (n-C8:0CoA) in the cytosol. 3-ketoacyl-CoA thiolase, encoded by PP_2137 or PP_2215.
- (S)-3-Hydroxydodecanoyl-CoA + NAD+ -> 3-Oxododecanoyl-CoA + H+ + NADH in the cytosol. 3-hydroxyacyl-CoA dehydrogenase (3-oxododecanoyl-CoA) (EC 1.1.1.211, 1.1.1.35), encoded by PP_2136 or PP_2214.
- 3-Oxododecanoyl-CoA + CoA -> Acetyl-CoA + Decanoyl-CoA (n-C10:0CoA) in the cytosol. 3-ketoacyl-CoA thiolase, encoded by PP_2137 or PP_2215.
- (S)-3-Hydroxytetradecanoyl-CoA + NAD+ -> 3-Oxotetradecanoyl-CoA + H+ + NADH in the cytosol. 3-hydroxyacyl-CoA dehydrogenase (3-oxotetradecanoyl-CoA) (EC 1.1.1.211, 1.1.1.35), encoded by PP_2136 or PP_2214.
- 3-Oxotetradecanoyl-CoA + CoA -> Acetyl-CoA + Dodecanoyl-CoA (n-C12:0CoA) in the cytosol. 3-ketoacyl-CoA thiolase, encoded by PP_2137 or PP_2215.
- (S)-3-Hydroxyhexadecanoyl-CoA + NAD+ -> 3-Oxohexadecanoyl-CoA + H+ + NADH in the cytosol. 3-hydroxyacyl-CoA dehydrogenase (3-oxohexadecanoyl-CoA) (EC 1.1.1.211, 1.1.1.35), encoded by PP_2136 or PP_2214.
- 3-Oxohexadecanoyl-CoA + CoA -> Acetyl-CoA + Tetradecanoyl-CoA (n-C14:0CoA) in the cytosol. 3-ketoacyl-CoA thiolase, encoded by PP_2137 or PP_2215.
- (S)-3-Hydroxyoctadecanoyl-CoA + NAD+ -> 3-Oxooctadecanoyl-CoA + H+ + NADH in the cytosol. 3-hydroxyacyl-CoA dehydrogenase (3-oxooctadecanoyl-CoA) (EC 1.1.1.35), encoded by PP_2136 or PP_2217.
- 3-Oxooctadecanoyl-CoA + CoA -> Acetyl-CoA + Palmitoyl-CoA (n-C16:0CoA) in the cytosol. Acetyl-CoA acyltransferase (hexadecanoyl-CoA), (r), encoded by PP_2137 or PP_2215.
- 3-Hydroxypentoyl-CoA + NAD+ -> 3-Ocopentanoyl-CoA + H+ + NADH in the cytosol. 3-hydroxyacyl-CoA dehydrogenase (3-hydroxyacyl-CoA dehydrogenase (3-oxovaleryl-CoA)), encoded by PP_2136 or PP_2214.
- 3-Ocopentanoyl-CoA + CoA -> Acetyl-CoA + Propanoyl-CoA in the cytosol. Acetyl-CoA C-acyltransferase (3-oxovaleryl-CoA), encoded by PP_2137 or PP_2215.
- Hexadecenoyl-CoA (n-C16:1CoA) -> Trans-Hexadec-2-enoyl-CoA in the cytosol. 3-cis-2-trans-enoyl-CoA isomerase (EC 5.3.3.8), encoded by PP_2136.
- Octadecenoyl-CoA (n-C18:1CoA) -> Trans-Octadec-2-enoyl-CoA in the cytosol. 3-cis-2-trans-enoyl-CoA isomerase (EC 5.3.3.8), encoded by PP_2136.
- Tetradecenoyl-CoA (n-C14:1CoA) -> Trans-Tetradec-2-enoyl-CoA in the cytosol. 3-cis-2-trans-enoyl-CoA isomerase (EC 5.3.3.8), encoded by PP_2136.
- 3-Hydroxypentoyl-CoA <-> H2O + Pent-2-enoyl-CoA in the cytosol. 3-hydroxyacyl-CoA dehydratase (3-hydroxypentanoyl-CoA), encoded by PP_2136 or PP_2217.

Subsystem: Membrane Lipid Metabolism